One subsystem of AGORA2 Yersinia enterocolitica IP2222, a genome-scale metabolic model of Yersinia enterocolitica IP2222, version 2.01: 17 reactions and 20 genes.

1. 5-Hydroxy-L-Tryptophan Decarboxy-Lyase, EC 4.1.1.28
   5-hydroxy-L-tryptophan + H+ -> CO2 + Serotonin  (cytosol)
   Genes: YEPO36_RS21930 or WP_019080279.1

2. 5-Hydroxykynurenamine Decarboxy-Lyase, EC 4.1.1.28
   5-hydroxykynurenine + H+ -> 5-Hydroxykynurenamine + CO2  (cytosol)
   Genes: WP_019080279.1 or YEPO36_RS21930

3. Acetyl Coenzyme A C-Acetyltransferase, EC 2.3.1.9
   2 Acetyl-CoA <-> Acetoacetyl-CoA + CoA  (cytosol)
   Genes: (YEPO36_RS13440 or YEPO36_RS20765) or (YEPO36_RS13440 or YEPO36_RS20765)

4. anthranilate synthase, EC 4.1.3.27
   chorismate + L-glutamine -> anthranilate + L-glutamate + H+ + Pyruvate  (cytosol)
   Genes: unknown gene and YEPO36_RS09475

5. anthranilate phosphoribosyltransferase, EC 2.4.2.18
   anthranilate + 5-Phospho-alpha-D-ribose 1-diphosphate -> Diphosphate + N-(5-Phospho-D-ribosyl)anthranilate  (cytosol)
   Genes: YEPO36_RS09485 or WP_019083172.1

6. phosphoribosylanthranilate isomerase, EC 5.3.1.24
   N-(5-Phospho-D-ribosyl)anthranilate <-> 1-(2-Carboxyphenylamino)-1-deoxy-D-ribulose 5-phosphate  (cytosol)
   Genes: YEPO36_RS09490

7. indole-3-glycerol-phosphate synthase, EC 4.1.1.48
   1-(2-Carboxyphenylamino)-1-deoxy-D-ribulose 5-phosphate + H+ -> C-(3-Indolyl)-glycerol 3-phosphate + CO2 + H2O  (cytosol)
   Genes: YEPO36_RS09490

8. tryptophan synthase (indoleglycerol phosphate), EC 4.2.1.20
   C-(3-Indolyl)-glycerol 3-phosphate + L-serine -> Glyceraldehyde 3-phosphate + H2O + L-tryptophan  (cytosol)
   Genes: (YEPO36_RS09500 and YEPO36_RS09495) or (YEPO36_RS20785 or WP_019080141.1)

9. (1S,2R)-1-C-(indol-3-yl)glycerol 3-phosphate, EC 4.2.1.20
   C-(3-Indolyl)-glycerol 3-phosphate <-> Glyceraldehyde 3-phosphate + Indole  (cytosol)
   Genes: (YEPO36_RS09495 and YEPO36_RS09500) or (WP_019080141.1 or YEPO36_RS20785)

10. tryptophan synthase (indole), EC 4.2.1.122, 4.2.1.20
   Indole + L-serine -> H2O + L-tryptophan  (cytosol)
   Genes: (YEPO36_RS09495 and YEPO36_RS09500) or (YEPO36_RS20785 or WP_019080141.1)

11. L-Tryptophan Decarboxy-Lyase, EC 4.1.1.28
   H+ + L-tryptophan -> CO2 + Tryptamine  (cytosol)
   Genes: WP_019080279.1 or YEPO36_RS21930

12. Tryptophanase (L-tryptophan) irreversible
   H2O + L-tryptophan -> Indole + Ammonium + Pyruvate  (cytosol)
   Genes: WP_019080522.1 or YEPO36_RS17090

13. anthranilate synthase 2, EC 4.1.3.27
   chorismate + Ammonium -> anthranilate + H2O + H+ + Pyruvate  (cytosol)
   Genes: YEPO36_RS09475 and unknown gene

14. 5-(2-Formylethyl)-4,6-dihydroxypicolinate: NADP+ Oxidoreductase
   5-(beta-Formylethyl)-4,6-dihydroxypicolinate + H2O + NADP+ <-> 5-(beta-Carboxyethyl)-4,6-dihydroxypicolinate + 2 H+ + NADPH  (cytosol)
   Genes: WP_019081992.1 or WP_019081568.1 or YEPO36_RS18480

15. 5-(2-Formylethyl)-4,6-dihydroxypicolinate: NAD+ Oxidoreductase
   5-(beta-Formylethyl)-4,6-dihydroxypicolinate + H2O + NAD+ <-> 5-(beta-Carboxyethyl)-4,6-dihydroxypicolinate + 2 H+ + NADH  (cytosol)
   Genes: YEPO36_RS18480 or WP_019081568.1 or WP_019081992.1

16. Catalase, EC 1.11.1.6
   2 3-hydroxyanthranilate + 4 O2 -> Cinnavalininate + 2 Hydrogen peroxide + 4 H+ + 2 superoxide  (cytosol)
   Genes: YEPO36_RS12915 or WP_032901845.1

17. Picolinic Acid Decarboxylase, EC 4.1.1.45
   cis,cis-2-amino-3-(3-oxoprop-1-enyl)but-2-enedioate + H+ -> 2-aminomuconate 6-semialdehyde(1-) + CO2  (cytosol)
   Genes: WP_005159660.1

Genes: YEPO36_RS21930, WP_019080279.1, YEPO36_RS13440, YEPO36_RS20765, YEPO36_RS09485, WP_019083172.1, YEPO36_RS09475, WP_019081992.1, WP_019081568.1, YEPO36_RS18480, YEPO36_RS12915, WP_032901845.1, YEPO36_RS09490, WP_005159660.1, WP_019080522.1, YEPO36_RS17090, YEPO36_RS09500, YEPO36_RS09495, YEPO36_RS20785, WP_019080141.1

Subsystem: Tryptophan metabolism